TBepimetabat4163Balanced (celawson87/reverseEcology): Fermentations: Lactate|Lactate utilization|Respiratory dehydrogenases 1|Fermentations: Mixed acid
Organism: an organism or community that the file does not name
4 reactions and 2 genes.

1. (S)-Lactate:NAD+ oxidoreductase, EC 1.1.1.27
   NAD + L-Lactate <-> H+ + NADH + Pyruvate  (cytoplasm)
   Genes: kb|g.236066.CDS.157 or kb|g.236066.CDS.61

2. (S)-Lactate:ferricytochrome-c 2-oxidoreductase, EC 1.1.2.3
   2 Cytochrome c3+ + L-Lactate <-> 2 H+ + Pyruvate + 2 Cytochrome c2+  (cytoplasm)
   Genes: kb|g.236066.CDS.157 or kb|g.236066.CDS.61

3. L-Lactate dehydrogenase (ubiquinone), EC 1.1.2.3
   Ubiquinone-8 + L-Lactate -> Pyruvate + Ubiquinol-8  (cytoplasm)
   Genes: kb|g.236066.CDS.157 or kb|g.236066.CDS.61

4. L-Lactate dehydrogenase (menaquinone), EC 1.1.2.3
   Menaquinone 8 + L-Lactate -> Menaquinol 8 + Pyruvate  (cytoplasm)
   Genes: kb|g.236066.CDS.157 or kb|g.236066.CDS.61